# Cardiolipin Biosynthesis CL(20:5(5Z,8Z,11Z,14Z,17Z)/20:4(5Z,8Z,11Z,14Z)/20:5(5Z,8Z,11Z,14Z,17Z)/22:5(7Z,10Z,13Z,16Z,19Z)) (SMP0250792)

Organism: Homo sapiens
Category: Metabolite Pathway / Metabolic

## Description
Cardiolipin (CL) is an important component of the inner mitochondrial membrane where it constitutes about 20% of the total lipid composition. It is essential for the optimal function of numerous enzymes that are involved in mitochondrial energy metabolism (Wikipedia). Cardiolipin biosynthesis occurs mainly in the mitochondria, but there also exists an alternative synthesis route for CDP-diacylglycerol that takes place in the endoplasmic reticulum. This second route may supplement this pathway. All membrane-localized enzymes are coloured dark green in the image. First, dihydroxyacetone phosphate (or glycerone phosphate) from glycolysis is used by the cytosolic enzyme glycerol-3-phosphate dehydrogenase [NAD(+)] to synthesize sn-glycerol 3-phosphate. Second, the mitochondrial outer membrane enzyme glycerol-3-phosphate acyltransferase esterifies an acyl-group to the sn-1 position of sn-glycerol 3-phosphate to form 1-acyl-sn-glycerol 3-phosphate (lysophosphatidic acid or LPA). Third, the enzyme 1-acyl-sn-glycerol-3-phosphate acyltransferase converts LPA into phosphatidic acid (PA or 1,2-diacyl-sn-glycerol 3-phosphate) by esterifying an acyl-group to the sn-2 position of the glycerol backbone. PA is then transferred to the inner mitochondrial membrane to continue cardiolipin synthesis. Fourth, magnesium-dependent phosphatidate cytidylyltransferase catalyzes the conversion of PA into CDP-diacylglycerol. Fifth, CDP-diacylglycerol--glycerol-3-phosphate 3-phosphatidyltransferase synthesizes phosphatidylglycerophosphate (PGP). Sixth, phosphatidylglycerophosphatase and protein-tyrosine phosphatase dephosphorylates PGP to form phosphatidylglycerol (PG). Last, cardiolipin synthase catalyzes the synthesis of cardiolipin by transferring a phosphatidyl group from a second CDP-diacylglycerol to PG. It requires a divalent metal cation cofactor.

## Proteins
Glycerol-3-phosphate dehydrogenase [NAD(+)], cytoplasmic (GPD1, P21695); 1-Acyl-sn-glycerol-3-phosphate acyltransferase epsilon (AGPAT5, Q9NUQ2); Phosphatidate cytidylyltransferase 2 (CDS2, O95674); CDP-diacylglycerol--glycerol-3-phosphate 3-phosphatidyltransferase, mitochondrial (PGS1, Q32NB8); Phosphatidylglycerophosphatase and protein-tyrosine phosphatase 1 (PTPMT1, Q8WUK0); Cardiolipin synthase (CRLS1, Q9UJA2); Glycerol-3-phosphate acyltransferase

## Genes in the diagram
GPAM

## Metabolites
Arachidonyl-CoA; Coenzyme A; Cytidine monophosphate; Cytidine triphosphate; Dihydroxyacetone phosphate; Eicosapentaenoyl-CoA; Glycerol 3-phosphate; Hydrogen Ion; LysoPA(20:5(5Z,8Z,11Z,14Z,17Z)/0:0); NAD; NADH; PA(20:5(5Z,8Z,11Z,14Z,17Z)/20:4(5Z,8Z,11Z,14Z)); PG(16:0/16:0); Phosphate; Pyrophosphate; Water

## Reactions among these elements
1. Dihydroxyacetone phosphate + NADH => Glycerol 3-phosphate + NAD; enzyme: Glycerol-3-phosphate dehydrogenase [NAD(+)], cytoplasmic (GPD1)
2. Eicosapentaenoyl-CoA + Glycerol 3-phosphate => Coenzyme A + LysoPA(20:5(5Z,8Z,11Z,14Z,17Z)/0:0); enzyme: Glycerol-3-phosphate acyltransferase (GPAM)

## References
PMID 16678169, PMID 21173190, PMID 22409430, PMID 16460752, PMID 24549054, PMID 7772607, PMID 14702039, PMID 17974005